Glycolysis / Gluconeogenesis in an organism or community that the file does not name
Subsystem of SRR9220518.asm1 (Gibbons-Lab/2021_microbiome_course_data), a genome-scale metabolic model of an organism or community that the file does not name. It holds 26 reactions and 27 genes.
The model file names no subsystems; reactions are grouped by the subsystem or pathway that their identifiers have in BiGG, VMH, KEGG or MetaCyc, so a group may be only a fragment of its pathway.

1. Alcohol dehydrogenase (ethanol, NADP), EC 1.1.1.1, 1.1.1.184, 1.1.1.2, 1.1.1.21, 1.1.1.71
   Ethanol + NADP+ <-> Acetaldehyde + H+ + NADPH  (cytosol)
   Genes: k141_24_13 or k141_25_5 or k141_30_58
   KEGG R00746; MetaNetX MNXR95726

2. Enolase, EC 4.2.1.11
   D-Glycerate 2-phosphate <-> H2O + Phosphoenolpyruvate  (cytosol)
   Genes: k141_30_204
   Rhea 10164, 10165; KEGG R00658; MetaNetX MNXR97932

3. Pyruvate kinase, EC 2.7.1.40
   ADP + H+ + Phosphoenolpyruvate -> ATP + Pyruvate  (cytosol)
   Genes: k141_30_238
   Rhea 18157, 18158; KEGG R00200; MetaNetX MNXR103371

4. L-lactate dehydrogenase, EC 1.1.1.27
   L-Lactate + NAD+ <-> H+ + NADH + Pyruvate  (cytosol)
   Genes: k141_15_72 or k141_28_35
   Rhea 23444, 23445; KEGG R00703; MetaNetX MNXR101040

5. Pyruvate dehydrogenase, EC 1.2.1.51, 1.2.4.1, 1.8.1.4, 2.3.1.12
   CoA + NAD+ + Pyruvate -> Acetyl-CoA + CO2 + NADH  (cytosol)
   Genes: k141_24_164
   Rhea 28042, 28043; KEGG R00209; MetaNetX MNXR102425

6. Phosphoenolpyruvate synthase, EC 2.7.9.2
   ATP + H2O + Pyruvate -> AMP + 2 H+ + Phosphoenolpyruvate + Phosphate  (cytosol)
   Genes: k141_35_12
   Rhea 11364, 11365; KEGG R00199; MetaNetX MNXR103140

7. Fructose-bisphosphate aldolase, EC 4.1.2.13
   D-Fructose 1,6-bisphosphate <-> Dihydroxyacetone phosphate + Glyceraldehyde 3-phosphate  (cytosol)
   Genes: k141_28_75
   Rhea 14729, 14730; KEGG R01068; MetaNetX MNXR99459

8. Triose-phosphate isomerase, EC 5.3.1.1
   Dihydroxyacetone phosphate <-> Glyceraldehyde 3-phosphate  (cytosol)
   Genes: k141_24_38 or k141_24_39
   Rhea 18585, 18586; KEGG R01015; MetaNetX MNXR104918

9. Fructose 6-phosphate aldolase, EC 4.1.2
   D-Fructose 6-phosphate <-> Dihydroxyacetone + Glyceraldehyde 3-phosphate  (cytosol)
   Rhea 28002, 28003; MetaNetX MNXR99075

10. Glyceraldehyde-3-phosphate dehydrogenase, EC 1.2.1.12, 1.2.1.59
   Glyceraldehyde 3-phosphate + NAD+ + Phosphate <-> 3-Phospho-D-glyceroyl phosphate + H+ + NADH  (cytosol)
   Genes: k141_15_109
   Rhea 10300, 10301; KEGG R01061; MetaNetX MNXR100040

11. Glyceraldehyde-3-phosphate dehydrogenase (NAD(P)+) (phosphorylating), EC 1.2.1.13, 1.2.1.59
   3-Phospho-D-glyceroyl phosphate + H+ + NADPH -> Glyceraldehyde 3-phosphate + NADP+ + Phosphate  (cytosol)
   Genes: k141_15_109
   Rhea 10296, 10297; KEGG R01063; MetaNetX MNXR100041

12. Phosphoglycerate kinase, EC 2.7.2.3
   3-Phospho-D-glycerate + ATP <-> 3-Phospho-D-glyceroyl phosphate + ADP  (cytosol)
   Genes: k141_24_38
   Rhea 14801, 14802; KEGG R01512; MetaNetX MNXR102538

13. Fructose-bisphosphatase, EC 3.1.3.11
   D-Fructose 1,6-bisphosphate + H2O -> D-Fructose 6-phosphate + Phosphate  (cytosol)
   Genes: k141_15_196
   Rhea 11064, 11065; MetaNetX MNXR99465

14. Glucose 6 phosphate isomerase, EC 5.3.1.9
   Beta D glucose 6 phosphate <-> D-Fructose 6-phosphate  (cytosol)
   Genes: k141_35_78
   KEGG R03321; MetaNetX MNXR99910

15. Glucose-6-phosphate isomerase, EC 5.3.1.9
   D-Glucose 6-phosphate <-> D-Fructose 6-phosphate  (cytosol)
   Genes: k141_35_78
   MetaNetX MNXR102535

16. Glucose-6-phosphateisomerase,glycosome
   Alpha-D-glucose 6 phosphate <-> D-Fructose 6-phosphate  (cytosol)
   Genes: k141_35_78

17. Glucose-1-phosphatase, EC 3.1.3.10
   D-Glucose 1-phosphate + H2O -> D-Glucose + Phosphate  (cytosol)
   Genes: k141_15_196 or k141_24_129 or k141_30_346
   Rhea 19933, 19934; KEGG R00304; MetaNetX MNXR99844

18. Hexokinase (D-glucose:ATP), EC 2.7.1.1, 2.7.1.2
   ATP + D-Glucose -> ADP + D-Glucose 6-phosphate + H+  (cytosol)
   Genes: k141_15_94 or k141_24_177 or k141_9_30 or k141_9_34
   Rhea 17825, 17826; KEGG R00299; MetaNetX MNXR100612

19. Glucose-6-phosphate phosphatase, EC 3.1.3.58, 3.1.3.9
   D-Glucose 6-phosphate + H2O -> D-Glucose + Phosphate  (cytosol)
   Genes: k141_24_129 or k141_24_177
   Rhea 16689, 16690; KEGG R00303; MetaNetX MNXR99912

20. Glucose-1-phosphatase, EC 3.1.3.10
   D-Glucose 1-phosphate + H2O -> D-Glucose + Phosphate  (periplasm)
   Genes: k141_16_17
   Rhea 19933, 19934; KEGG R00304; MetaNetX MNXR99844

21. Glycine-cleavage complex, EC 1.8.1.4
   Dihydrolipolprotein H2S2X + NAD+ -> H+ + Lipoylprotein S2X + NADH  (cytosol)
   Genes: k141_14_45 or k141_24_164
   KEGG R03815; MetaNetX MNXR100069

22. Glucose-1-phosphate adenylyltransferase, EC 2.7.7.27
   ATP + D-Glucose 1-phosphate + H+ -> ADPglucose + Diphosphate  (cytosol)
   Genes: k141_30_282
   Rhea 12120, 12121; KEGG R00948; MetaNetX MNXR100243

23. Glucokinase/hexokinase (glc-A)
   ATP + Alpha D-glucose -> ADP + Alpha-D-glucose 6 phosphate + H+  (cytosol)
   Genes: k141_9_34

24. Phosphoglycerate mutase, EC 5.4.2.1, 5.4.2.11, 5.4.2.12
   D-Glycerate 2-phosphate <-> 3-Phospho-D-glycerate  (cytosol)
   Genes: k141_35_233
   Rhea 15901, 15902; KEGG R01518; MetaNetX MNXR102547

25. 1,4-alpha-glucan branching enzyme (glycogen -> bglycogen), EC 2.4.1.18
   Glycogen C6H10O5 -> Branching glycogen  (cytosol)
   Genes: k141_30_227
   MetaNetX MNXR100155

26. Glycogen debranching enzyme (bglycogen -> glycogen), EC 2.4.1.18
   Branching glycogen -> Glycogen C6H10O5  (cytosol)
   Genes: k141_30_245
   MetaNetX MNXR100155

Genes: k141_24_13, k141_25_5, k141_30_58, k141_30_204, k141_28_75, k141_15_196, k141_24_129, k141_30_346, k141_16_17, k141_35_78, k141_24_177, k141_15_109, k141_14_45, k141_24_164, k141_30_227, k141_30_245, k141_30_282, k141_9_34, k141_15_94, k141_9_30, k141_15_72, k141_28_35, k141_24_38, k141_35_233, k141_35_12, k141_30_238, k141_24_39